AGORA2 Acinetobacter baumannii AB TG19617: Pyruvate metabolism
Organism: Acinetobacter baumannii AB TG19617
18 reactions and 23 genes.

- Aminoacetaldehyde + H2O + NAD+ <-> Glycine + 2 H+ + NADH in the cytosol. aldehyde dehydrogenase (aminoacetaldehyde, nad[c]) (EC 1.2.1.3), encoded by B770_RS0106460 or B770_RS0118295 or B770_RS0114205 or B770_RS0103625 or B770_RS0110670 or B770_RS0115175.
- Acetate + ATP <-> Acetyl phosphate + ADP in the cytosol. acetate kinase (EC 2.7.2.1), encoded by B770_RS0110890.
- Acetyl-CoA + phosphate <-> Acetyl phosphate + CoA in the cytosol. phosphotransacetylase (EC 2.3.1.8), encoded by B770_RS0110885.
- CO2 + NADH + Succinyl-CoA -> 2-Oxoglutarate + CoA + NAD+ in the cytosol. 2-Oxogluterate synthase (EC 1.2.4.2, 1.8.1.4, 2.3.1.61), encoded by B770_RS0116375 or B770_RS0116365 or B770_RS0116370.
- D-Glyceraldehyde + H+ + NADH <-> Glycerol + NAD+ in the cytosol. alcohol dehydrogenase (glycerol) (EC 1.1.1.1), encoded by B770_RS0116450 or B770_RS0107605 or B770_RS0103610.
- 2 Ferricytochrome c + L-lactate -> 2 Ferrocytochrome C + 2 H+ + Pyruvate in the cytosol. L-Lactate dehydrogenase, irreversible, encoded by B770_RS0112830.
- D-lactate + NAD+ <-> H+ + NADH + Pyruvate in the cytosol. D-Lactate Dehydrogenase (EC 1.1.1.28), encoded by B770_RS0112820.
- H+ + Pyruvate -> Acetaldehyde + CO2 in the cytosol. pyruvate decarboxylase (EC 4.1.1.1), encoded by B770_RS0115165.
- Acetaldehyde + CoA + NAD+ <-> Acetyl-CoA + H+ + NADH in the cytosol. acetaldehyde dehydrogenase (acetylating) (EC 1.2.1.10), no gene assigned.
- Acetyl-CoA + Carboxybiotin-carboxyl-carrier protein -> Holocarboxylase (biotin covalent bound to Lys residue of apoC) + Malonyl-CoA in the cytosol. Acetyl-CoA:carbon-dioxide ligase (ADP-forming) (EC 6.4.1.2), encoded by B770_RS0111600 and B770_RS0117205.
- L-lactate + Ubiquinone-8 -> Pyruvate + Ubiquinol-8 in the cytosol. L-Lactate dehydrogenase (ubiquinone) (EC 1.1.2.3), encoded by B770_RS0112830.
- L-lactate + Menaquinone 8 -> Menaquinol 8 + Pyruvate in the cytosol. L-Lactate dehydrogenase (menaquinone) (EC 1.1.2.3), encoded by B770_RS0112830.
- L-malate + NADP+ -> CO2 + NADPH + Pyruvate in the cytosol. Malic Enzyme (NADP) (EC 1.1.1.40), encoded by B770_RS0114720.
- H+ + Oxaloacetate + phosphate <-> CO2 + H2O + Phosphoenolpyruvate in the cytosol. phosphoenolpyruvate carboxylase, reversible (EC 4.1.1.31), encoded by B770_RS0107535.
- 2 Ferricytochrome c + D-lactate -> 2 Ferrocytochrome C + 2 H+ + Pyruvate in the cytosol. D-Lactate dehydrogenase irreversible (EC 1.1.2.4, 1.1.2.5), encoded by B770_RS0112820.
- H2O + (R)-S-lactoylglutathionate(1-) -> Reduced glutathione + H+ + D-lactate in the cytosol. Hydroxyacylglutathione Hydrolase (EC 3.1.2.6), encoded by B770_RS0104080.
- Reduced glutathione + methylglyoxal -> (R)-S-lactoylglutathionate(1-) in the cytosol. Lactoylglutathione Lyase (EC 4.4.1.5), encoded by B770_RS0115055.
- D-lactate + Ubiquinone-8 -> Pyruvate + Ubiquinol-8 in the cytosol. D-lactate dehydrogenase (EC 1.1.2.4), encoded by B770_RS0112820.

Genes: B770_RS0106460, B770_RS0118295, B770_RS0114205, B770_RS0103625, B770_RS0110670, B770_RS0115175, B770_RS0111600, B770_RS0117205, B770_RS0110890, B770_RS0116375, B770_RS0116365, B770_RS0116370, B770_RS0116450, B770_RS0107605, B770_RS0103610, B770_RS0112820, B770_RS0104080, B770_RS0115055, B770_RS0112830, B770_RS0114720, B770_RS0107535, B770_RS0110885, B770_RS0115165